MIT1002_2OrMore_SEED_model (C-CoMP-STC/GEM-mit1002): Alanine, aspartate and glutamate metabolism
Organism: Alteromonas macleodii
15 reactions and 19 genes.
The model file names no subsystems; reactions are grouped by the subsystem or pathway that their identifiers have in BiGG, VMH, KEGG or MetaCyc, so a group may be only a fragment of its pathway.

1. L-Alanine:NAD+ oxidoreductase (deaminating), EC 1.4.1.1
   H2O + NAD + L-Alanine <=> NADH + NH3 + Pyruvate + H+  (cytosol_0)
   Genes: MIT1002_02183

2. L-Alanine:2-oxoglutarate aminotransferase, EC 2.6.1.2
   2-Oxoglutarate + L-Alanine <=> Pyruvate + L-Glutamate  (cytosol_0)
   Genes: MIT1002_02306

3. L glutamine D fructose 6 phosphate isomerase deaminating, EC 2.6.1.16
   L-Glutamine + D-fructose-6-phosphate <=> L-Glutamate + D-Glucosamine phosphate  (cytosol_0)
   Genes: MIT1002_03896

4. L-Glutamate:NAD+ oxidoreductase (deaminating), EC 1.4.1.2, 1.4.1.3, 1.4.1.4
   H2O + NAD + L-Glutamate <=> NADH + NH3 + 2-Oxoglutarate + H+  (cytosol_0)
   Genes: MIT1002_01876 or MIT1002_02034

5. L-Glutamate:NADP+ oxidoreductase (deaminating), EC 1.4.1.3, 1.4.1.4
   H2O + NADP + L-Glutamate <=> NADPH + NH3 + 2-Oxoglutarate + H+  (cytosol_0)
   Genes: MIT1002_01876 or MIT1002_03242

6. L-Aspartate:2-oxoglutarate aminotransferase, EC 2.6.1.1
   2-Oxoglutarate + L-Aspartate <=> L-Glutamate + Oxaloacetate  (cytosol_0)
   Genes: MIT1002_02269

7. L-Glutamate:ammonia ligase (ADP-forming), EC 6.3.1.2
   ATP + NH3 + L-Glutamate => ADP + Phosphate + L-Glutamine + H+  (cytosol_0)
   Genes: MIT1002_03183

8. L-aspartate:L-glutamine amido-ligase (AMP-forming), EC 6.3.5.4
   H2O + ATP + L-Aspartate + L-Glutamine => PPi + AMP + L-Glutamate + 2 H+ + L-Asparagine  (cytosol_0)
   Genes: MIT1002_02854 or MIT1002_01266

9. L-Glutamate:NADP+ oxidoreductase (transaminating), EC 1.4.1.13
   NADP + 2 L-Glutamate <=> NADPH + 2-Oxoglutarate + L-Glutamine + H+  (cytosol_0)
   Genes: MIT1002_03139 or MIT1002_03140

10. L-Glutamine amidohydrolase, EC 3.5.1.2, 3.5.1.38, 6.3.5.4
   H2O + L-Glutamine => NH3 + L-Glutamate  (cytosol_0)
   Genes: MIT1002_01466 or MIT1002_02828 or MIT1002_01467

11. L glutamine D fructose 6 phosphate isomerase deaminating, EC 2.6.1.16
   L-Glutamine + 6-O-phosphonato-beta-D-fructofuranose <=> L-Glutamate + D-Glucosamine phosphate  (cytosol_0)
   Genes: MIT1002_03896

12. L-Asparagine amidohydrolase, EC 3.5.1.1, 3.5.1.38
   H2O + L-Asparagine => NH3 + L-Aspartate  (cytosol_0)
   Genes: MIT1002_01844

13. L-Aspartic acid:oxygen oxidoreductase (deaminating), EC 1.4.3.16, 1.4.3.2
   H2O + O2 + L-Aspartate => NH3 + H2O2 + Oxaloacetate  (cytosol_0)
   Genes: MIT1002_02720

14. L-Citrulline:L-aspartate ligase (AMP-forming), EC 6.3.4.5
   ATP + L-Aspartate + Citrulline => PPi + AMP + 2 H+ + L-Argininosuccinate  (cytosol_0)
   Genes: MIT1002_00468

15. 2 Nomega L argininosuccinate arginine lyase fumarate forming, EC 4.3.2.1
   L-Argininosuccinate <=> L-Arginine + Fumarate  (cytosol_0)
   Genes: MIT1002_00467